Cardiolipin Biosynthesis CL(18:2(9Z,12Z)/18:4(6Z,9Z,12Z,15Z)/18:4(6Z,9Z,12Z,15Z)/20:2(11Z,14Z)) (SMP0295792)

Organism: Mus musculus
Category: Metabolite Pathway / Metabolic
Propagated by homology from SMP0217861

Description
Cardiolipin (CL) is an important component of the inner mitochondrial membrane where it constitutes about 20% of the total lipid composition. It is essential for the optimal function of numerous enzymes that are involved in mitochondrial energy metabolism (Wikipedia). Cardiolipin biosynthesis occurs mainly in the mitochondria, but there also exists an alternative synthesis route for CDP-diacylglycerol that takes place in the endoplasmic reticulum. This second route may supplement this pathway. All membrane-localized enzymes are coloured dark green in the image. First, dihydroxyacetone phosphate (or glycerone phosphate) from glycolysis is used by the cytosolic enzyme glycerol-3-phosphate dehydrogenase [NAD(+)] to synthesize sn-glycerol 3-phosphate. Second, the mitochondrial outer membrane enzyme glycerol-3-phosphate acyltransferase esterifies an acyl-group to the sn-1 position of sn-glycerol 3-phosphate to form 1-acyl-sn-glycerol 3-phosphate (lysophosphatidic acid or LPA). Third, the enzyme 1-acyl-sn-glycerol-3-phosphate acyltransferase converts LPA into phosphatidic acid (PA or 1,2-diacyl-sn-glycerol 3-phosphate) by esterifying an acyl-group to the sn-2 position of the glycerol backbone. PA is then transferred to the inner mitochondrial membrane to continue cardiolipin synthesis. Fourth, magnesium-dependent phosphatidate cytidylyltransferase catalyzes the conversion of PA into CDP-diacylglycerol. Fifth, CDP-diacylglycerol--glycerol-3-phosphate 3-phosphatidyltransferase synthesizes phosphatidylglycerophosphate (PGP). Sixth, phosphatidylglycerophosphatase and protein-tyrosine phosphatase dephosphorylates PGP to form phosphatidylglycerol (PG). Last, cardiolipin synthase catalyzes the synthesis of cardiolipin by transferring a phosphatidyl group from a second CDP-diacylglycerol to PG. It requires a divalent metal cation cofactor.

References
PMID 3027100, PMID 3755721, PMID 3015943